Metabolic pathways - Sodalis praecaptivus (part 2 of 9)
KEGG pathway sod01100
Organism: Sodalis praecaptivus (Prokaryotes > Bacteria > Enterobacteria > Sodalis)
The steps and any description are KEGG's general ones. This genome's genes are matched to them by orthology.

Valine/isoleucine biosynthesis, pyruvate => valine / 2-oxobutanoate => isoleucine (module M00019, complete in this genome):
(8) (R)-3-Hydroxy-3-methyl-2-oxopentanoate => (R)-2,3-Dihydroxy-3-methylpentanoate. (R)-2,3-Dihydroxy-3-methylpentanoate + NADP+ <=> (R)-3-Hydroxy-3-methyl-2-oxopentanoate + NADPH + H+ (R05068, EC 1.1.1.86). Catalysed by ketol-acid reductoisomerase: ilvC.
(9) (R)-2,3-Dihydroxy-3-methylpentanoate <=> (S)-3-Methyl-2-oxopentanoic acid. (R)-2,3-Dihydroxy-3-methylpentanoate <=> (S)-3-Methyl-2-oxopentanoic acid + H2O (R05070, EC 4.2.1.9). Catalysed by dihydroxy-acid dehydratase: ilvD.
(10) (S)-3-Methyl-2-oxopentanoic acid <=> L-Isoleucine. L-Isoleucine + 2-Oxoglutarate <=> (S)-3-Methyl-2-oxopentanoic acid + L-Glutamate (R02199, EC 2.6.1.42). Catalysed by branched-chain amino acid aminotransferase: ilvE.

Methionine salvage pathway (module M00034, complete in this genome):
(1) L-Methionine <=> S-Adenosyl-L-methionine. Orthophosphate + Diphosphate + S-Adenosyl-L-methionine <=> ATP + L-Methionine + H2O (R00177, EC 2.5.1.6). Catalysed by S-adenosylmethionine synthetase: metK (Sant_0760), Sant_2136.
(2) S-Adenosyl-L-methionine <=> S-Adenosylmethioninamine. S-Adenosyl-L-methionine + H+ <=> S-Adenosylmethioninamine + CO2 (R00178, EC 4.1.1.50). Catalysed by S-adenosylmethionine decarboxylase: speD (Sant_3321).
(3) S-Adenosylmethioninamine <=> 5'-Methylthioadenosine. S-Adenosylmethioninamine + Putrescine <=> 5'-Methylthioadenosine + Spermidine (R01920, EC 2.5.1.16). Catalysed by spermidine synthase: speE (Sant_3320).
(4) 5'-Methylthioadenosine <=> 5-Methylthio-D-ribose. 5'-Methylthioadenosine + H2O <=> Adenine + 5-Methylthio-D-ribose (R01401, EC 3.2.2.9). Catalysed by adenosylhomocysteine nucleosidase: mtn (Sant_3280).
(5) 5-Methylthio-D-ribose <=> S-Methyl-5-thio-D-ribose 1-phosphate. ATP + 5-Methylthio-D-ribose <=> ADP + S-Methyl-5-thio-D-ribose 1-phosphate (R04143, EC 2.7.1.100). Catalysed by 5-methylthioribose kinase: mtnK (Sant_3599).
- Alternative to steps 4-5: 5'-Methylthioadenosine <=> S-Methyl-5-thio-D-ribose 1-phosphate. 5'-Methylthioadenosine + Orthophosphate <=> Adenine + S-Methyl-5-thio-D-ribose 1-phosphate (R01402, EC 2.4.2.28). Catalysed by purine-nucleoside/S-methyl-5'-thioadenosine phosphorylase / adenosine deaminase: Sant_3171.
(6) S-Methyl-5-thio-D-ribose 1-phosphate <=> S-Methyl-5-thio-D-ribulose 1-phosphate (R04420, EC 5.3.1.23). Catalysed by methylthioribose-1-phosphate isomerase: Sant_3600.
(7) S-Methyl-5-thio-D-ribulose 1-phosphate <=> 2,3-Diketo-5-methylthiopentyl-1-phosphate. S-Methyl-5-thio-D-ribulose 1-phosphate <=> 2,3-Diketo-5-methylthiopentyl-1-phosphate + H2O (R07392, EC 4.2.1.109). Catalysed by methylthioribulose-1-phosphate dehydratase: Sant_3603.
(8) 2,3-Diketo-5-methylthiopentyl-1-phosphate <=> 2-Hydroxy-3-keto-5-methylthiopentenyl-1-phosphate. Reaction R07393. No gene is listed for this step.
(9) 2-Hydroxy-3-keto-5-methylthiopentenyl-1-phosphate <=> 1,2-Dihydroxy-5-(methylthio)pent-1-en-3-one. Reaction R07394. No gene is listed for this step.
- Alternative to steps 8-9: 2,3-Diketo-5-methylthiopentyl-1-phosphate <=> 1,2-Dihydroxy-5-(methylthio)pent-1-en-3-one. 2,3-Diketo-5-methylthiopentyl-1-phosphate + H2O <=> 1,2-Dihydroxy-5-(methylthio)pent-1-en-3-one + Orthophosphate (R07395, EC 3.1.3.77). Catalysed by enolase-phosphatase E1: masA (Sant_3602).
(10) 1,2-Dihydroxy-5-(methylthio)pent-1-en-3-one <=> 4-Methylthio-2-oxobutanoic acid. 1,2-Dihydroxy-5-(methylthio)pent-1-en-3-one + Oxygen <=> 4-Methylthio-2-oxobutanoic acid + Formate (R07364, EC 1.13.11.54). Catalysed by 1,2-dihydroxy-3-keto-5-methylthiopentene dioxygenase: Sant_3601.
(11) 4-Methylthio-2-oxobutanoic acid <=> L-Methionine. 4-Methylthio-2-oxobutanoic acid + L-Glutamate <=> L-Methionine + 2-Oxoglutarate (R07396, EC 2.6.1.57). Catalysed by aromatic-amino-acid transaminase: tyrB (Sant_3864).

Histidine biosynthesis, PRPP => histidine (module M00026, complete in this genome):
(1) 5-Phospho-alpha-D-ribose 1-diphosphate <=> 1-(5-Phospho-D-ribosyl)-ATP. 1-(5-Phospho-D-ribosyl)-ATP + Diphosphate <=> ATP + 5-Phospho-alpha-D-ribose 1-diphosphate (R01071, EC 2.4.2.17). Catalysed by ATP phosphoribosyltransferase: hisG (Sant_1483).
(2) 1-(5-Phospho-D-ribosyl)-ATP <=> Phosphoribosyl-AMP. 1-(5-Phospho-D-ribosyl)-ATP + H2O <=> Phosphoribosyl-AMP + Diphosphate (R04035, EC 3.6.1.31). Catalysed by phosphoribosyl-AMP cyclohydrolase / phosphoribosyl-ATP pyrophosphohydrolase: hisI (Sant_1476).
(3) Phosphoribosyl-AMP <=> 5-(5-Phospho-D-ribosylaminoformimino)-1-(5-phosphoribosyl)-imidazole-4-carboxamide. Phosphoribosyl-AMP + H2O <=> 5-(5-Phospho-D-ribosylaminoformimino)-1-(5-phosphoribosyl)-imidazole-4-carboxamide (R04037, EC 3.5.4.19). Catalysed by phosphoribosyl-AMP cyclohydrolase / phosphoribosyl-ATP pyrophosphohydrolase: hisI.
(4) 5-(5-Phospho-D-ribosylaminoformimino)-1-(5-phosphoribosyl)-imidazole-4-carboxamide <=> N-(5'-Phospho-D-1'-ribulosylformimino)-5-amino-1-(5''-phospho-D-ribosyl)-4-imidazolecarboxamide (R04640, EC 5.3.1.16). Catalysed by phosphoribosylformimino-5-aminoimidazole carboxamide ribotide isomerase: hisA (Sant_1478).
(5) N-(5'-Phospho-D-1'-ribulosylformimino)-5-amino-1-(5''-phospho-D-ribosyl)-4-imidazolecarboxamide <=> D-erythro-1-(Imidazol-4-yl)glycerol 3-phosphate. N-(5'-Phospho-D-1'-ribulosylformimino)-5-amino-1-(5''-phospho-D-ribosyl)-4-imidazolecarboxamide + L-Glutamine <=> D-erythro-1-(Imidazol-4-yl)glycerol 3-phosphate + 1-(5'-Phosphoribosyl)-5-amino-4-imidazolecarboxamide + L-Glutamate (R04558, EC 4.3.2.10). Catalysed by imidazole glycerol-phosphate synthase subunit HisF: hisF (Sant_1477); imidazole glycerol-phosphate synthase subunit HisH: hisH (Sant_1479).
(6) D-erythro-1-(Imidazol-4-yl)glycerol 3-phosphate <=> 3-(Imidazol-4-yl)-2-oxopropyl phosphate. D-erythro-1-(Imidazol-4-yl)glycerol 3-phosphate <=> 3-(Imidazol-4-yl)-2-oxopropyl phosphate + H2O (R03457, EC 4.2.1.19). Catalysed by imidazoleglycerol-phosphate dehydratase / histidinol-phosphatase: hisB (Sant_1480).
(7) 3-(Imidazol-4-yl)-2-oxopropyl phosphate <=> L-Histidinol phosphate. L-Histidinol phosphate + 2-Oxoglutarate <=> 3-(Imidazol-4-yl)-2-oxopropyl phosphate + L-Glutamate (R03243, EC 2.6.1.9). Catalysed by histidinol-phosphate aminotransferase: Sant_0040, hisC (Sant_1481).
(8) L-Histidinol phosphate <=> L-Histidinol. L-Histidinol phosphate + H2O <=> L-Histidinol + Orthophosphate (R03013, EC 3.1.3.15). Catalysed by imidazoleglycerol-phosphate dehydratase / histidinol-phosphatase: hisB.
(9) L-Histidinol <=> L-Histidinal. L-Histidinol + NAD+ <=> L-Histidinal + NADH + H+ (R03012, EC 1.1.1.23). Catalysed by histidinol dehydrogenase: hisD (Sant_1482).
(10) L-Histidinal <=> L-Histidine. L-Histidinal + H2O + NAD+ <=> L-Histidine + NADH + H+ (R01163, EC 1.1.1.23). Catalysed by histidinol dehydrogenase: hisD.

KDO2-lipid A biosynthesis, Raetz pathway, LpxL-LpxM type (module M00060, complete in this genome):
(1) UDP-N-acetyl-alpha-D-glucosamine <=> UDP-3-O-(3-hydroxytetradecanoyl)-N-acetylglucosamine. (3R)-3-Hydroxytetradecanoyl-[acyl-carrier protein] + UDP-N-acetyl-alpha-D-glucosamine <=> Acyl-carrier protein + UDP-3-O-(3-hydroxytetradecanoyl)-N-acetylglucosamine (R04567, EC 2.3.1.129). Catalysed by UDP-N-acetylglucosamine acyltransferase: lpxA (Sant_0908).
(2) UDP-3-O-(3-hydroxytetradecanoyl)-N-acetylglucosamine <=> UDP-3-O-(3-hydroxytetradecanoyl)-D-glucosamine. UDP-3-O-(3-hydroxytetradecanoyl)-N-acetylglucosamine + H2O <=> UDP-3-O-(3-hydroxytetradecanoyl)-D-glucosamine + Acetate (R04587, EC 3.5.1.108). Catalysed by UDP-3-O-[3-hydroxymyristoyl] N-acetylglucosamine deacetylase: lpxC (Sant_3347).
(3) UDP-3-O-(3-hydroxytetradecanoyl)-D-glucosamine <=> UDP-2,3-bis(3-hydroxytetradecanoyl)glucosamine. UDP-3-O-(3-hydroxytetradecanoyl)-D-glucosamine + (3R)-3-Hydroxytetradecanoyl-[acyl-carrier protein] <=> UDP-2,3-bis(3-hydroxytetradecanoyl)glucosamine + Acyl-carrier protein (R04550, EC 2.3.1.191). Catalysed by UDP-3-O-[3-hydroxymyristoyl] glucosamine N-acyltransferase: lpxD (Sant_0906).
(4) UDP-2,3-bis(3-hydroxytetradecanoyl)glucosamine <=> Lipid X. UDP-2,3-bis(3-hydroxytetradecanoyl)glucosamine + H2O <=> UMP + Lipid X (R04549, EC 3.6.1.54). Catalysed by UDP-2,3-diacylglucosamine hydrolase: lpxH (Sant_2952).
(5) UDP-2,3-bis(3-hydroxytetradecanoyl)glucosamine + Lipid X <=> Lipid A disaccharide. UDP-2,3-bis(3-hydroxytetradecanoyl)glucosamine + Lipid X <=> UDP + Lipid A disaccharide (R04606, EC 2.4.1.182). Catalysed by lipid-A-disaccharide synthase: lpxB (Sant_0909).
(6) Lipid A disaccharide <=> 2,3,2'3'-Tetrakis(3-hydroxytetradecanoyl)-D-glucosaminyl-1,6-beta-D-glucosamine 1,4'-bisphosphate. ATP + Lipid A disaccharide <=> ADP + 2,3,2'3'-Tetrakis(3-hydroxytetradecanoyl)-D-glucosaminyl-1,6-beta-D-glucosamine 1,4'-bisphosphate (R04657, EC 2.7.1.130). Catalysed by tetraacyldisaccharide 4'-kinase: lpxK (Sant_2626).
(7) 2,3,2'3'-Tetrakis(3-hydroxytetradecanoyl)-D-glucosaminyl-1,6-beta-D-glucosamine 1,4'-bisphosphate <=> 3-Deoxy-D-manno-octulosonyl-lipid IV(A). 2,3,2'3'-Tetrakis(3-hydroxytetradecanoyl)-D-glucosaminyl-1,6-beta-D-glucosamine 1,4'-bisphosphate + CMP-3-deoxy-D-manno-octulosonate <=> 3-Deoxy-D-manno-octulosonyl-lipid IV(A) + CMP (R04658, EC 2.4.99.12). Catalysed by 3-deoxy-D-manno-octulosonic-acid transferase: waaA (Sant_4013).
(8) 3-Deoxy-D-manno-octulosonyl-lipid IV(A) <=> KDO2-lipid IVA. 3-Deoxy-D-manno-octulosonyl-lipid IV(A) + CMP-3-deoxy-D-manno-octulosonate <=> KDO2-lipid IVA + CMP (R05074, EC 2.4.99.13). Catalysed by 3-deoxy-D-manno-octulosonic-acid transferase: waaA.
(9) KDO2-lipid IVA <=> Lauroyl-KDO2-lipid IV(A). Dodecanoyl-[acyl-carrier protein] + KDO2-lipid IVA <=> Lauroyl-KDO2-lipid IV(A) + Acyl-carrier protein (R05146, EC 2.3.1.241). Catalysed by Kdo2-lipid IVA lauroyltransferase/acyltransferase: lpxL (Sant_2494).
(10) Lauroyl-KDO2-lipid IV(A) <=> KDO2-lipid A. Tetradecanoyl-[acp] + Lauroyl-KDO2-lipid IV(A) <=> KDO2-lipid A + Acyl-carrier protein (R05075, EC 2.3.1.243). Catalysed by lauroyl-Kdo2-lipid IVA myristoyltransferase: lpxM (Sant_1692).

Glycolysis (Embden-Meyerhof pathway), glucose => pyruvate (module M00001, complete in this genome):
(1) alpha-D-Glucose <=> alpha-D-Glucose 6-phosphate. ATP + alpha-D-Glucose <=> ADP + alpha-D-Glucose 6-phosphate (R01786, EC 2.7.1.2). Catalysed by glucokinase: Sant_1270.
(2) alpha-D-Glucose 6-phosphate <=> D-Fructose 6-phosphate. Reaction R13199 (pgi), as in step 9 of module M00004.
(3) D-Fructose 6-phosphate <=> D-Fructose 1,6-bisphosphate. ATP + D-Fructose 6-phosphate <=> ADP + D-Fructose 1,6-bisphosphate (R00756, EC 2.7.1.11). Catalysed by 6-phosphofructokinase 1: pfkA (Sant_3982), Sant_P0162.
(4) D-Fructose 1,6-bisphosphate <=> Glycerone phosphate + D-Glyceraldehyde 3-phosphate (R01068, EC 4.1.2.13). Catalysed by fructose-bisphosphate aldolase, class II: Sant_0053, Sant_0319, Sant_0320, fbaA (Sant_0765), Sant_2354; fructose-bisphosphate aldolase, class I: Sant_0681.
(5) Glycerone phosphate <=> D-Glyceraldehyde 3-phosphate. D-Glyceraldehyde 3-phosphate <=> Glycerone phosphate (R01015, EC 5.3.1.1). Catalysed by triosephosphate isomerase (TIM): tpiA (Sant_3980).
(6) D-Glyceraldehyde 3-phosphate <=> 3-Phospho-D-glyceroyl phosphate. D-Glyceraldehyde 3-phosphate + Orthophosphate + NAD+ <=> 3-Phospho-D-glyceroyl phosphate + NADH + H+ (R01061, EC 1.2.1.12). Catalysed by glyceraldehyde 3-phosphate dehydrogenase (phosphorylating): gapA (Sant_1815).
(7) 3-Phospho-D-glyceroyl phosphate <=> 3-Phospho-D-glycerate. ATP + 3-Phospho-D-glycerate <=> ADP + 3-Phospho-D-glyceroyl phosphate (R01512, EC 2.7.2.3). Catalysed by phosphoglycerate kinase: pgk (Sant_0764).
(8) 3-Phospho-D-glycerate <=> 2-Phospho-D-glycerate. 2-Phospho-D-glycerate <=> 3-Phospho-D-glycerate (R01518, EC 5.4.2.11). Catalysed by 2,3-bisphosphoglycerate-dependent phosphoglycerate mutase: Sant_2712, gpmA (Sant_2749); 2,3-bisphosphoglycerate-dependent phosphoglycerate mutase: gpmB (Sant_3415).
(9) 2-Phospho-D-glycerate <=> Phosphoenolpyruvate. 2-Phospho-D-glycerate <=> Phosphoenolpyruvate + H2O (R00658, EC 4.2.1.11). Catalysed by enolase 1/2/3: eno (Sant_3261), Sant_P0239.
(10) Phosphoenolpyruvate <=> Pyruvate. ATP + Pyruvate <=> ADP + Phosphoenolpyruvate (R00200, EC 2.7.1.40). Catalysed by pyruvate kinase: pykA (Sant_1696), Sant_1956, pykF (Sant_2049).

Lysine biosynthesis, succinyl-DAP pathway, aspartate => lysine (module M00016, complete in this genome):
(1) L-Aspartate <=> 4-Phospho-L-aspartate. ATP + L-Aspartate <=> ADP + 4-Phospho-L-aspartate (R00480, EC 2.7.2.4). Catalysed by aspartate kinase: lysC (Sant_3884); bifunctional aspartokinase / homoserine dehydrogenase 1: thrA (Sant_3410); bifunctional aspartokinase / homoserine dehydrogenase 2: metL (Sant_3961).
(2) 4-Phospho-L-aspartate <=> L-Aspartate 4-semialdehyde. L-Aspartate 4-semialdehyde + Orthophosphate + NADP+ <=> 4-Phospho-L-aspartate + NADPH + H+ (R02291, EC 1.2.1.11). Catalysed by aspartate-semialdehyde dehydrogenase: asd (Sant_0349).
(3) L-Aspartate 4-semialdehyde <=> (2S,4S)-4-Hydroxy-2,3,4,5-tetrahydrodipicolinate. L-Aspartate 4-semialdehyde + Pyruvate <=> (2S,4S)-4-Hydroxy-2,3,4,5-tetrahydrodipicolinate + H2O (R10147, EC 4.3.3.7). Catalysed by 4-hydroxy-tetrahydrodipicolinate synthase: Sant_0311, Sant_0834, dapA (Sant_1210), Sant_2370.
(4) (2S,4S)-4-Hydroxy-2,3,4,5-tetrahydrodipicolinate <=> 2,3,4,5-Tetrahydrodipicolinate. 2,3,4,5-Tetrahydrodipicolinate + NAD+ + H2O <=> (2S,4S)-4-Hydroxy-2,3,4,5-tetrahydrodipicolinate + NADH + H+ (R04198, EC 1.17.1.8). Catalysed by 4-hydroxy-tetrahydrodipicolinate reductase: dapB (Sant_3391). Alternatively: 2,3,4,5-Tetrahydrodipicolinate + NADP+ + H2O <=> (2S,4S)-4-Hydroxy-2,3,4,5-tetrahydrodipicolinate + NADPH + H+ (R04199, EC 1.17.1.8). Catalysed by 4-hydroxy-tetrahydrodipicolinate reductase: dapB.
(5) 2,3,4,5-Tetrahydrodipicolinate <=> N-Succinyl-2-L-amino-6-oxoheptanedioate. Succinyl-CoA + 2,3,4,5-Tetrahydrodipicolinate + H2O <=> CoA + N-Succinyl-2-L-amino-6-oxoheptanedioate (R04365, EC 2.3.1.117). Catalysed by 2,3,4,5-tetrahydropyridine-2,6-dicarboxylate N-succinyltransferase: dapD (Sant_0893).
(6) N-Succinyl-2-L-amino-6-oxoheptanedioate <=> N-Succinyl-LL-2,6-diaminoheptanedioate. N-Succinyl-LL-2,6-diaminoheptanedioate + 2-Oxoglutarate <=> N-Succinyl-2-L-amino-6-oxoheptanedioate + L-Glutamate (R04475, EC 2.6.1.17). Catalysed by acetylornithine/N-succinyldiaminopimelate aminotransferase: argD (Sant_0398).
(7) N-Succinyl-LL-2,6-diaminoheptanedioate <=> LL-2,6-Diaminoheptanedioate. N-Succinyl-LL-2,6-diaminoheptanedioate + H2O <=> Succinate + LL-2,6-Diaminoheptanedioate (R02734, EC 3.5.1.18). Catalysed by succinyl-diaminopimelate desuccinylase: dapE (Sant_1218), Sant_3088, Sant_P0249.
(8) LL-2,6-Diaminoheptanedioate <=> meso-2,6-Diaminoheptanedioate (R02735, EC 5.1.1.7). Catalysed by diaminopimelate epimerase: dapF (Sant_0330).
(9) meso-2,6-Diaminoheptanedioate <=> L-Lysine. meso-2,6-Diaminoheptanedioate <=> L-Lysine + CO2 (R00451, EC 4.1.1.20). Catalysed by diaminopimelate decarboxylase: lysA (Sant_0839).

Methionine biosynthesis, aspartate => homoserine => methionine (module M00017, complete in this genome):
(1) L-Aspartate <=> 4-Phospho-L-aspartate. Reaction R00480 (lysC, thrA, metL), as in step 1 of module M00016.
(2) 4-Phospho-L-aspartate <=> L-Aspartate 4-semialdehyde. Reaction R02291 (asd), as in step 2 of module M00016.
(3) L-Aspartate 4-semialdehyde <=> L-Homoserine. L-Homoserine + NAD+ <=> L-Aspartate 4-semialdehyde + NADH + H+ (R01773, EC 1.1.1.3). Catalysed by bifunctional aspartokinase / homoserine dehydrogenase 1: thrA; bifunctional aspartokinase / homoserine dehydrogenase 2: metL. Alternatively: L-Homoserine + NADP+ <=> L-Aspartate 4-semialdehyde + NADPH + H+ (R01775, EC 1.1.1.3). Catalysed by bifunctional aspartokinase / homoserine dehydrogenase 1: thrA; bifunctional aspartokinase / homoserine dehydrogenase 2: metL.
(4) L-Homoserine <=> O-Succinyl-L-homoserine. Succinyl-CoA + L-Homoserine <=> CoA + O-Succinyl-L-homoserine (R01777, EC 2.3.1.46). Catalysed by homoserine O-acetyltransferase/O-succinyltransferase: Sant_0965; homoserine O-succinyltransferase/O-acetyltransferase: metA (Sant_3900).
(5) O-Succinyl-L-homoserine <=> L-Cystathionine. O-Succinyl-L-homoserine + L-Cysteine <=> L-Cystathionine + Succinate (R03260, EC 2.5.1.48). Catalysed by cystathionine gamma-synthase: metB (Sant_3962).
(6) From the product of step 3: L-Homoserine <=> O-Phospho-L-homoserine. ATP + L-Homoserine <=> ADP + O-Phospho-L-homoserine (R01771, EC 2.7.1.39). Catalysed by homoserine kinase: thrB (Sant_3409).
(7) O-Phospho-L-homoserine <=> L-Cystathionine. Reaction R13363. No gene is listed for this step.
(8) L-Cystathionine <=> L-Homocysteine. L-Cystathionine + H2O <=> L-Homocysteine + Ammonia + Pyruvate (R01286, EC 4.4.1.13). Catalysed by cysteine-S-conjugate beta-lyase: metC (Sant_3592); cysteine-S-conjugate beta-lyase: Sant_1675.
(9) L-Homocysteine <=> L-Methionine. 5-Methyltetrahydrofolate + L-Homocysteine <=> Tetrahydrofolate + L-Methionine (R00946, EC 2.1.1.13). Catalysed by 5-methyltetrahydrofolate--homocysteine methyltransferase: metH (Sant_3897). Alternatively: 5-Methyltetrahydropteroyltri-L-glutamate + L-Homocysteine <=> Tetrahydropteroyltri-L-glutamate + L-Methionine (R04405, EC 2.1.1.14). Catalysed by 5-methyltetrahydropteroyltriglutamate--homocysteine methyltransferase: metE (Sant_0244), Sant_0970.

Pimeloyl-ACP biosynthesis, BioC-BioH pathway, malonyl-ACP => pimeloyl-ACP (module M00572, complete in this genome):
(1) Malonyl-[acyl-carrier protein] <=> Malonyl-[acp] methyl ester. S-Adenosyl-L-methionine + Malonyl-[acyl-carrier protein] <=> S-Adenosyl-L-homocysteine + Malonyl-[acp] methyl ester (R09543, EC 2.1.1.197). Catalysed by malonyl-CoA O-methyltransferase: bioC (Sant_2733).
(2) Malonyl-[acp] methyl ester <=> 3-Ketoglutaryl-[acp] methyl ester. Malonyl-[acp] methyl ester + Malonyl-[acyl-carrier protein] <=> 3-Ketoglutaryl-[acp] methyl ester + CO2 + Acyl-carrier protein (R10115, EC 2.3.1.179, 2.3.1.41). Catalysed by 3-oxoacyl-[acyl-carrier-protein] synthase I: fabB; 3-oxoacyl-[acyl-carrier-protein] synthase II: Sant_0046, fabF.
(3) 3-Ketoglutaryl-[acp] methyl ester <=> 3-Hydroxyglutaryl-[acp] methyl ester. 3-Ketoglutaryl-[acp] methyl ester + NADPH + H+ <=> 3-Hydroxyglutaryl-[acp] methyl ester + NADP+ (R10116, EC 1.1.1.100). Catalysed by 3-oxoacyl-[acyl-carrier protein] reductase: Sant_0956, Sant_2336, fabG, Sant_3083, Sant_P0173.
(4) 3-Hydroxyglutaryl-[acp] methyl ester <=> Enoylglutaryl-[acp] methyl ester. 3-Hydroxyglutaryl-[acp] methyl ester <=> Enoylglutaryl-[acp] methyl ester + H2O (R10117, EC 4.2.1.59). Catalysed by 3-hydroxyacyl-[acyl-carrier-protein] dehydratase: fabZ.
(5) Enoylglutaryl-[acp] methyl ester <=> Glutaryl-[acp] methyl ester. Enoylglutaryl-[acp] methyl ester + NADPH + H+ <=> Glutaryl-[acp] methyl ester + NADP+ (R10118, EC 1.3.1.10). Catalysed by enoyl-[acyl-carrier protein] reductase I: fabI.
(6) Glutaryl-[acp] methyl ester <=> 3-Ketopimeloyl-[acp] methyl ester. Glutaryl-[acp] methyl ester + Malonyl-[acyl-carrier protein] <=> 3-Ketopimeloyl-[acp] methyl ester + CO2 + Acyl-carrier protein (R10119, EC 2.3.1.179, 2.3.1.41). Catalysed by 3-oxoacyl-[acyl-carrier-protein] synthase I: fabB; 3-oxoacyl-[acyl-carrier-protein] synthase II: Sant_0046, fabF.
(7) 3-Ketopimeloyl-[acp] methyl ester <=> 3-Hydroxypimeloyl-[acp] methyl ester. 3-Ketopimeloyl-[acp] methyl ester + NADPH + H+ <=> 3-Hydroxypimeloyl-[acp] methyl ester + NADP+ (R10120, EC 1.1.1.100). Catalysed by 3-oxoacyl-[acyl-carrier protein] reductase: Sant_0956, Sant_2336, fabG, Sant_3083, Sant_P0173.
(8) 3-Hydroxypimeloyl-[acp] methyl ester <=> Enoylpimeloyl-[acp] methyl ester. 3-Hydroxypimeloyl-[acp] methyl ester <=> Enoylpimeloyl-[acp] methyl ester + H2O (R10121, EC 4.2.1.59). Catalysed by 3-hydroxyacyl-[acyl-carrier-protein] dehydratase: fabZ.
(9) Enoylpimeloyl-[acp] methyl ester <=> Pimeloyl-[acyl-carrier protein] methyl ester. Enoylpimeloyl-[acp] methyl ester + NADPH + H+ <=> Pimeloyl-[acyl-carrier protein] methyl ester + NADP+ (R10122, EC 1.3.1.10). Catalysed by enoyl-[acyl-carrier protein] reductase I: fabI.
(10) Pimeloyl-[acyl-carrier protein] methyl ester <=> Pimeloyl-[acyl-carrier protein]. Pimeloyl-[acyl-carrier protein] methyl ester + H2O <=> Pimeloyl-[acyl-carrier protein] + Methanol (R09725, EC 3.1.1.85). Catalysed by pimeloyl-[acyl-carrier protein] methyl ester esterase: bioH (Sant_0363).

Riboflavin biosynthesis, plants and bacteria, GTP => riboflavin/FMN/FAD (module M00125, complete in this genome):
(1) GTP <=> 2,5-Diamino-6-(5-phospho-D-ribosylamino)pyrimidin-4(3H)-one. GTP + 4 H2O <=> Formate + 2,5-Diamino-6-(5-phospho-D-ribosylamino)pyrimidin-4(3H)-one + 2 Orthophosphate (R00425, EC 3.5.4.25). Catalysed by GTP cyclohydrolase II: ribA (Sant_1871).
(2) 2,5-Diamino-6-(5-phospho-D-ribosylamino)pyrimidin-4(3H)-one <=> 5-Amino-6-(5'-phosphoribosylamino)uracil. 2,5-Diamino-6-(5-phospho-D-ribosylamino)pyrimidin-4(3H)-one + H2O <=> 5-Amino-6-(5'-phosphoribosylamino)uracil + Ammonia (R03459, EC 3.5.4.26). Catalysed by diaminohydroxyphosphoribosylaminopyrimidine deaminase / 5-amino-6-(5-phosphoribosylamino)uracil reductase: ribD (Sant_3023).
(3) 5-Amino-6-(5'-phosphoribosylamino)uracil <=> 5-Amino-6-(5'-phospho-D-ribitylamino)uracil. 5-Amino-6-(5'-phospho-D-ribitylamino)uracil + NADP+ <=> 5-Amino-6-(5'-phosphoribosylamino)uracil + NADPH + H+ (R03458, EC 1.1.1.193). Catalysed by diaminohydroxyphosphoribosylaminopyrimidine deaminase / 5-amino-6-(5-phosphoribosylamino)uracil reductase: ribD.
(4) 5-Amino-6-(5'-phospho-D-ribitylamino)uracil <=> 5-Amino-6-(1-D-ribitylamino)uracil. 5-Amino-6-(5'-phospho-D-ribitylamino)uracil + H2O <=> 5-Amino-6-(1-D-ribitylamino)uracil + Orthophosphate (R07280, EC 3.1.3.104). Catalysed by FMN hydrolase / 5-amino-6-(5-phospho-D-ribitylamino)uracil phosphatase: yigB (Sant_0333).
(5) New starting compound: D-Ribulose 5-phosphate <=> L-3,4-Dihydroxybutan-2-one 4-phosphate. D-Ribulose 5-phosphate <=> L-3,4-Dihydroxybutan-2-one 4-phosphate + Formate (R07281, EC 4.1.99.12). Catalysed by 3,4-dihydroxy 2-butanone 4-phosphate synthase: ribB (Sant_3614).
(6) 5-Amino-6-(1-D-ribitylamino)uracil + L-3,4-Dihydroxybutan-2-one 4-phosphate <=> 6,7-Dimethyl-8-(D-ribityl)lumazine. 5-Amino-6-(1-D-ribitylamino)uracil + L-3,4-Dihydroxybutan-2-one 4-phosphate <=> 6,7-Dimethyl-8-(D-ribityl)lumazine + 2 H2O + Orthophosphate (R04457, EC 2.5.1.78). Catalysed by 6,7-dimethyl-8-ribityllumazine synthase: ribH (Sant_3022).
(7) 6,7-Dimethyl-8-(D-ribityl)lumazine <=> Riboflavin. 2 6,7-Dimethyl-8-(D-ribityl)lumazine <=> Riboflavin + 5-Amino-6-(1-D-ribitylamino)uracil (R00066, EC 2.5.1.9). Catalysed by riboflavin synthase: ribC (Sant_2045).
(8) Riboflavin <=> FMN. ATP + Riboflavin <=> ADP + FMN (R00549, EC 2.7.1.26). Catalysed by riboflavin kinase / FMN adenylyltransferase: ribF (Sant_3397).
(9) FMN <=> FAD. ATP + FMN <=> Diphosphate + FAD (R00161, EC 2.7.7.2). Catalysed by riboflavin kinase / FMN adenylyltransferase: ribF.

Menaquinone biosynthesis, chorismate (+ polyprenyl-PP) => menaquinol (module M00116, complete in this genome):
(1) Chorismate <=> Isochorismate (R01717, EC 5.4.4.2). Catalysed by menaquinone-specific isochorismate synthase: menF (Sant_1356).
(2) Isochorismate <=> 2-Succinyl-5-enolpyruvyl-6-hydroxy-3-cyclohexene-1-carboxylate. Isochorismate + 2-Oxoglutarate <=> 2-Succinyl-5-enolpyruvyl-6-hydroxy-3-cyclohexene-1-carboxylate + CO2 (R08165, EC 2.2.1.9). Catalysed by 2-succinyl-5-enolpyruvyl-6-hydroxy-3-cyclohexene-1-carboxylate synthase: menH (Sant_1357).
(3) 2-Succinyl-5-enolpyruvyl-6-hydroxy-3-cyclohexene-1-carboxylate <=> (1R,6R)-6-Hydroxy-2-succinylcyclohexa-2,4-diene-1-carboxylate. 2-Succinyl-5-enolpyruvyl-6-hydroxy-3-cyclohexene-1-carboxylate <=> (1R,6R)-6-Hydroxy-2-succinylcyclohexa-2,4-diene-1-carboxylate + Pyruvate (R08166, EC 4.2.99.20). Catalysed by 2-succinyl-6-hydroxy-2,4-cyclohexadiene-1-carboxylate synthase: menD (Sant_1358).
(4) (1R,6R)-6-Hydroxy-2-succinylcyclohexa-2,4-diene-1-carboxylate <=> 2-Succinylbenzoate. 2-Succinylbenzoate + H2O <=> (1R,6R)-6-Hydroxy-2-succinylcyclohexa-2,4-diene-1-carboxylate (R04031, EC 4.2.1.113). Catalysed by o-succinylbenzoate synthase: menC (Sant_1360).
(5) 2-Succinylbenzoate <=> 2-Succinylbenzoyl-CoA. ATP + 2-Succinylbenzoate + CoA <=> AMP + Diphosphate + 2-Succinylbenzoyl-CoA (R04030, EC 6.2.1.26). Catalysed by o-succinylbenzoate---CoA ligase: menE (Sant_1361).
(6) 2-Succinylbenzoyl-CoA <=> 1,4-Dihydroxy-2-naphthoyl-CoA. 2-Succinylbenzoyl-CoA <=> 1,4-Dihydroxy-2-naphthoyl-CoA + H2O (R07263, EC 4.1.3.36). Catalysed by naphthoate synthase: menB (Sant_1359).
(7) 1,4-Dihydroxy-2-naphthoyl-CoA <=> 1,4-Dihydroxy-2-naphthoate. 1,4-Dihydroxy-2-naphthoyl-CoA + H2O <=> 1,4-Dihydroxy-2-naphthoate + CoA (R07262, EC 3.1.2.28). Catalysed by 1,4-dihydroxy-2-naphthoyl-CoA hydrolase: Sant_2059.
(8) 1,4-Dihydroxy-2-naphthoate + all-trans-Polyprenyl diphosphate <=> Demethylmenaquinol. all-trans-Polyprenyl diphosphate + 1,4-Dihydroxy-2-naphthoate <=> Demethylmenaquinol + Diphosphate + CO2 (R10757, EC 2.5.1.74). Catalysed by 1,4-dihydroxy-2-naphthoate polyprenyltransferase: Sant_3971.
(9) Demethylmenaquinol <=> Menaquinol. Demethylmenaquinol + S-Adenosyl-L-methionine <=> Menaquinol + S-Adenosyl-L-homocysteine (R09736, EC 2.1.1.163). Catalysed by demethylmenaquinone methyltransferase / 2-methoxy-6-polyprenyl-1,4-benzoquinol methylase: ubiE (Sant_0249).

Ubiquinone biosynthesis, prokaryotes, chorismate (+ polyprenyl-PP) => ubiquinol (module M00117, complete in this genome):
(1) Chorismate <=> 4-Hydroxybenzoate. 4-Hydroxybenzoate + Pyruvate <=> Chorismate (R01302, EC 4.1.3.40). Catalysed by chorismate lyase: ubiC (Sant_3879).
(2) 4-Hydroxybenzoate + all-trans-Polyprenyl diphosphate <=> 4-Hydroxy-3-polyprenylbenzoate. all-trans-Polyprenyl diphosphate + 4-Hydroxybenzoate <=> 4-Hydroxy-3-polyprenylbenzoate + Diphosphate (R05000, EC 2.5.1.39). Catalysed by 4-hydroxybenzoate polyprenyltransferase: ubiA (Sant_3878).
(3) 4-Hydroxy-3-polyprenylbenzoate <=> 2-Polyprenylphenol. 2-Polyprenylphenol + CO2 <=> 4-Hydroxy-3-polyprenylbenzoate (R04985, EC 4.1.1.98). Catalysed by 4-hydroxy-3-polyprenylbenzoate decarboxylase: ubiD (Sant_0256); flavin prenyltransferase: ubiX1 (Sant_1324), ubiX2 (Sant_3529).
(4) 2-Polyprenylphenol <=> 2-Polyprenyl-6-hydroxyphenol. 2-Polyprenylphenol + NADPH + H+ + Oxygen <=> 2-Polyprenyl-6-hydroxyphenol + NADP+ + H2O (R08768, EC 1.14.13.240). Catalysed by 2-polyprenylphenol 6-hydroxylase: visC (Sant_0778).
(5) 2-Polyprenyl-6-hydroxyphenol <=> 2-Polyprenyl-6-methoxyphenol. 2-Polyprenyl-6-hydroxyphenol + S-Adenosyl-L-methionine <=> 2-Polyprenyl-6-methoxyphenol + S-Adenosyl-L-homocysteine (R08769, EC 2.1.1.222). Catalysed by 2-polyprenyl-6-hydroxyphenyl methylase / 3-demethylubiquinone-9 3-methyltransferase: ubiG (Sant_1368).
(6) 2-Polyprenyl-6-methoxyphenol <=> 2-Methoxy-6-all-trans-polyprenyl-1,4-benzoquinol. 2-Polyprenyl-6-methoxyphenol + Oxygen <=> 2-Methoxy-6-all-trans-polyprenyl-1,4-benzoquinol + H2O (R12658, EC 1.14.13.-). Catalysed by 2-octaprenyl-6-methoxyphenol hydroxylase: ubiH (Sant_0777).
(7) 2-Methoxy-6-all-trans-polyprenyl-1,4-benzoquinol <=> 5-Methoxy-2-methyl-3-(all-trans-polyprenyl)benzene-1,4-diol. S-Adenosyl-L-methionine + 2-Methoxy-6-all-trans-polyprenyl-1,4-benzoquinol <=> S-Adenosyl-L-homocysteine + 5-Methoxy-2-methyl-3-(all-trans-polyprenyl)benzene-1,4-diol (R09737, EC 2.1.1.201). Catalysed by demethylmenaquinone methyltransferase / 2-methoxy-6-polyprenyl-1,4-benzoquinol methylase: ubiE.
(8) 5-Methoxy-2-methyl-3-(all-trans-polyprenyl)benzene-1,4-diol <=> 3-Demethylubiquinol. 5-Methoxy-2-methyl-3-(all-trans-polyprenyl)benzene-1,4-diol + Reduced acceptor + Oxygen <=> 3-Demethylubiquinol + Acceptor + H2O (R12067, EC 1.14.99.60). Catalysed by 3-demethoxyubiquinol 3-hydroxylase: ubiF (Sant_2807).
(9) 3-Demethylubiquinol <=> Ubiquinol. S-Adenosyl-L-methionine + 3-Demethylubiquinol <=> S-Adenosyl-L-homocysteine + Ubiquinol (R12657, EC 2.1.1.64). Catalysed by 2-polyprenyl-6-hydroxyphenyl methylase / 3-demethylubiquinone-9 3-methyltransferase: ubiG.

C5 isoprenoid biosynthesis, non-mevalonate pathway (module M00096, complete in this genome):
(1) D-Glyceraldehyde 3-phosphate + Pyruvate <=> 1-Deoxy-D-xylulose 5-phosphate. Pyruvate + D-Glyceraldehyde 3-phosphate <=> 1-Deoxy-D-xylulose 5-phosphate + CO2 (R05636, EC 2.2.1.7). Catalysed by 1-deoxy-D-xylulose-5-phosphate synthase: dxs (Sant_3017).
(2) 1-Deoxy-D-xylulose 5-phosphate <=> 2-C-Methyl-D-erythritol 4-phosphate. 2-C-Methyl-D-erythritol 4-phosphate + NADP+ <=> 1-Deoxy-D-xylulose 5-phosphate + NADPH + H+ (R05688, EC 1.1.1.267). Catalysed by 1-deoxy-D-xylulose-5-phosphate reductoisomerase: dxr (Sant_0900).
(3) 2-C-Methyl-D-erythritol 4-phosphate <=> 4-(Cytidine 5'-diphospho)-2-C-methyl-D-erythritol. 2-C-Methyl-D-erythritol 4-phosphate + CTP <=> 4-(Cytidine 5'-diphospho)-2-C-methyl-D-erythritol + Diphosphate (R05633, EC 2.7.7.60). Catalysed by 2-C-methyl-D-erythritol 4-phosphate cytidylyltransferase: ispD (Sant_3248).
